One subsystem of KBase model GCF_000277125.1, a genome-scale metabolic model of Mycobacterium intracellulare ATCC 13950: 3 reactions and 4 genes.
The model file names no subsystems; reactions are grouped by the subsystem or pathway that their identifiers have in BiGG, VMH, KEGG or MetaCyc, so a group may be only a fragment of its pathway.

reaction | equation | compartment | EC | gene rule | PMID
ATP:D-fructose-6-phosphate 1-phosphotransferase | ATP + D-fructose-6-phosphate <=> ADP + H+ + D-fructose-1,6-bisphosphate | cytosol | 2.7.1.11 | OCU_RS42860 | -
D-Fructose-1,6-bisphosphate 1-phosphohydrolase | H2O + D-fructose-1,6-bisphosphate => Phosphate + D-fructose-6-phosphate | cytosol | 3.1.3.11 | glpX [OCU_RS30540] | -
D-fructose-1,6-bisphosphate D-glyceraldehyde-3-phosphate-lyase (glycerone-phosphate-forming) | D-fructose-1,6-bisphosphate <=> Glycerone-phosphate + Glyceraldehyde3-phosphate | cytosol | 4.1.2.13 | fbaA [OCU_RS47660] or OCU_RS49740 | -

Subsystem: Methane metabolism